A KEGG organism pathway
Organism: Carettochelys insculpta (pitted-shelled turtle) (Eukaryotes > Animals > Reptiles > Testudines)
Derived from the reference map by orthology, which does not show that the pathway is active here.
Only part of this genome's gene assignments is listed here. (part 3 of 13)

## Reaction sequence 19
1) (25S)-3alpha,7alpha,12alpha-Trihydroxy-5beta-cholestan-26-oyl-CoA <=> (24E)-3alpha,7alpha,12alpha-Trihydroxy-5beta-cholest-24-enoyl-CoA. (25S)-3alpha,7alpha,12alpha-Trihydroxy-5beta-cholestan-26-oyl-CoA + Acceptor <=> (24E)-3alpha,7alpha,12alpha-Trihydroxy-5beta-cholest-24-enoyl-CoA + Reduced acceptor (R08735, EC 1.17.99.3). Catalysed by 3alpha,7alpha,12alpha-trihydroxy-5beta-cholestanoyl-CoA 24-hydroxylase: ACOX2 (142018993).
2) (24E)-3alpha,7alpha,12alpha-Trihydroxy-5beta-cholest-24-enoyl-CoA <=> (24R,25R)-3alpha,7alpha,12alpha,24-Tetrahydroxy-5beta-cholestanoyl-CoA. (24R,25R)-3alpha,7alpha,12alpha,24-Tetrahydroxy-5beta-cholestanoyl-CoA <=> (24E)-3alpha,7alpha,12alpha-Trihydroxy-5beta-cholest-24-enoyl-CoA + H2O (R04813, EC 4.2.1.107). Catalysed by (3R)-3-hydroxyacyl-CoA dehydrogenase / 3a,7a,12a-trihydroxy-5b-cholest-24-enoyl-CoA hydratase / enoyl-CoA hydratase 2: HSD17B4.
3) (24R,25R)-3alpha,7alpha,12alpha,24-Tetrahydroxy-5beta-cholestanoyl-CoA <=> 3alpha,7alpha,12alpha-Trihydroxy-5beta-24-oxocholestanoyl-CoA. (24R,25R)-3alpha,7alpha,12alpha,24-Tetrahydroxy-5beta-cholestanoyl-CoA + NAD+ <=> 3alpha,7alpha,12alpha-Trihydroxy-5beta-24-oxocholestanoyl-CoA + NADH + H+ (R04812, EC 1.1.1.-). Catalysed by (3R)-3-hydroxyacyl-CoA dehydrogenase / 3a,7a,12a-trihydroxy-5b-cholest-24-enoyl-CoA hydratase / enoyl-CoA hydratase 2: HSD17B4.
4) 3alpha,7alpha,12alpha-Trihydroxy-5beta-24-oxocholestanoyl-CoA <=> Choloyl-CoA. Propanoyl-CoA + Choloyl-CoA <=> CoA + 3alpha,7alpha,12alpha-Trihydroxy-5beta-24-oxocholestanoyl-CoA (R03719, EC 2.3.1.176). Catalysed by sterol carrier protein 2: SCP2.
5) New starting compound: (25S)-3alpha,7alpha-Dihydroxy-5beta-cholestanoyl-CoA <=> (24E)-3alpha,7alpha-Dihydroxy-5beta-cholest-24-enoyl-CoA. (25S)-3alpha,7alpha-Dihydroxy-5beta-cholestanoyl-CoA + Acceptor <=> (24E)-3alpha,7alpha-Dihydroxy-5beta-cholest-24-enoyl-CoA + Reduced acceptor (R08740, EC 1.17.99.3). Catalysed by 3alpha,7alpha,12alpha-trihydroxy-5beta-cholestanoyl-CoA 24-hydroxylase: ACOX2.
6) (24E)-3alpha,7alpha-Dihydroxy-5beta-cholest-24-enoyl-CoA <=> (24R,25R)-3alpha,7alpha,24-Trihydroxy-5beta-cholestanoyl-CoA. (24E)-3alpha,7alpha-Dihydroxy-5beta-cholest-24-enoyl-CoA + H2O <=> (24R,25R)-3alpha,7alpha,24-Trihydroxy-5beta-cholestanoyl-CoA (R04809, EC 4.2.1.107). Catalysed by (3R)-3-hydroxyacyl-CoA dehydrogenase / 3a,7a,12a-trihydroxy-5b-cholest-24-enoyl-CoA hydratase / enoyl-CoA hydratase 2: HSD17B4.
7) (24R,25R)-3alpha,7alpha,24-Trihydroxy-5beta-cholestanoyl-CoA <=> 3alpha,7alpha-Dihydroxy-5beta-24-oxocholestanoyl-CoA. (24R,25R)-3alpha,7alpha,24-Trihydroxy-5beta-cholestanoyl-CoA + NAD+ <=> 3alpha,7alpha-Dihydroxy-5beta-24-oxocholestanoyl-CoA + NADH + H+ (R04810, EC 1.1.1.-). Catalysed by (3R)-3-hydroxyacyl-CoA dehydrogenase / 3a,7a,12a-trihydroxy-5b-cholest-24-enoyl-CoA hydratase / enoyl-CoA hydratase 2: HSD17B4.
8) 3alpha,7alpha-Dihydroxy-5beta-24-oxocholestanoyl-CoA <=> Chenodeoxycholoyl-CoA. Propanoyl-CoA + Chenodeoxycholoyl-CoA <=> CoA + 3alpha,7alpha-Dihydroxy-5beta-24-oxocholestanoyl-CoA (R04811, EC 2.3.1.176). Catalysed by sterol carrier protein 2: SCP2.

## Reaction sequence 20
1) L-Tryptophan <=> L-Formylkynurenine. L-Tryptophan + Oxygen <=> L-Formylkynurenine (R00678, EC 1.13.11.11, 1.13.11.52). Catalysed by tryptophan 2,3-dioxygenase: TDO2 (142012080); indoleamine 2,3-dioxygenase: 142004245.
2) L-Formylkynurenine <=> L-Kynurenine. L-Formylkynurenine + H2O <=> Formate + L-Kynurenine (R01959, EC 3.5.1.9). Catalysed by arylformamidase: AFMID (142023386).
3) L-Kynurenine <=> 3-Hydroxy-L-kynurenine. L-Kynurenine + Oxygen + NADPH + H+ <=> 3-Hydroxy-L-kynurenine + NADP+ + H2O (R01960, EC 1.14.13.9). Catalysed by kynurenine 3-monooxygenase: KMO (142016918).
4) 3-Hydroxy-L-kynurenine <=> 3-Hydroxyanthranilate. 3-Hydroxy-L-kynurenine + H2O <=> 3-Hydroxyanthranilate + L-Alanine (R02668, EC 3.7.1.3). Catalysed by kynureninase: KYNU (142017000).
5) 3-Hydroxyanthranilate <=> 2-Amino-3-carboxymuconate semialdehyde. 3-Hydroxyanthranilate + Oxygen <=> 2-Amino-3-carboxymuconate semialdehyde (R02665, EC 1.13.11.6). Catalysed by 3-hydroxyanthranilate 3,4-dioxygenase: HAAO (142010243).
6) 2-Amino-3-carboxymuconate semialdehyde <=> Quinolinate. Quinolinate + H2O <=> 2-Amino-3-carboxymuconate semialdehyde (R04293). Non-enzymatic.
7) Quinolinate <=> Nicotinate D-ribonucleotide. Nicotinate D-ribonucleotide + Diphosphate + CO2 <=> Quinolinate + 5-Phospho-alpha-D-ribose 1-diphosphate (R03348, EC 2.4.2.19). Catalysed by nicotinate-nucleotide pyrophosphorylase (carboxylating): QPRT (142015049).
8) Nicotinate D-ribonucleotide <=> Deamino-NAD+. ATP + Nicotinate D-ribonucleotide <=> Diphosphate + Deamino-NAD+ (R03005, EC 2.7.7.1, 2.7.7.18). Catalysed by nicotinamide mononucleotide adenylyltransferase: NMNAT1 (142000927), NMNAT2 (142017820), NMNAT3 (142018686).
9) Deamino-NAD+ <=> NAD+. ATP + Deamino-NAD+ + L-Glutamine + H2O <=> AMP + Diphosphate + NAD+ + L-Glutamate (R00257, EC 6.3.5.1). Catalysed by NAD+ synthase (glutamine-hydrolysing): NADSYN1 (142014596).

## Reaction sequence 21
1) Pregnenolone <=> 17alpha-Hydroxypregnenolone. Pregnenolone + [Reduced NADPH---hemoprotein reductase] + Oxygen <=> 17alpha-Hydroxypregnenolone + [Oxidized NADPH---hemoprotein reductase] + H2O (R03783, EC 1.14.14.19). Catalysed by steroid 17alpha-monooxygenase / 17alpha-hydroxyprogesterone deacetylase: CYP17A1 (142015943), 142015945.
2) 17alpha-Hydroxypregnenolone <=> 17alpha-Hydroxyprogesterone. 17alpha-Hydroxypregnenolone + NAD+ <=> 17alpha-Hydroxyprogesterone + NADH + H+ (R03327, EC 1.1.1.145, 5.3.3.1). Catalysed by 3beta-hydroxy-Delta5-steroid dehydrogenase / steroid Delta-isomerase: 142016795.
3) 17alpha-Hydroxyprogesterone <=> 5alpha-Pregnan-17alpha-ol-3,20-dione. 5alpha-Pregnan-17alpha-ol-3,20-dione + NADP+ <=> 17alpha-Hydroxyprogesterone + NADPH + H+ (R13215, EC 1.3.1.22). Catalysed by 3-oxo-5-alpha-steroid 4-dehydrogenase 1: SRD5A1 (142008701).
4) 5alpha-Pregnan-17alpha-ol-3,20-dione <=> 5alpha-Pregnane-3alpha,17alpha-diol-20-one. 5alpha-Pregnan-17alpha-ol-3,20-dione + NADH + H+ <=> 5alpha-Pregnane-3alpha,17alpha-diol-20-one + NAD+ (R13216, EC 1.1.1.239). Catalysed by 17beta-estradiol 17-dehydrogenase / all-trans-retinol dehydrogenase (NAD+) / 3alpha(17beta)-hydroxysteroid dehydrogenase (NAD+): 142003057.
5) 5alpha-Pregnane-3alpha,17alpha-diol-20-one <=> Androsterone. 5alpha-Pregnane-3alpha,17alpha-diol-20-one + [Reduced NADPH---hemoprotein reductase] + Oxygen <=> Androsterone + Acetate + [Oxidized NADPH---hemoprotein reductase] + H2O (R13218, EC 1.14.14.32). Catalysed by steroid 17alpha-monooxygenase / 17alpha-hydroxyprogesterone deacetylase: CYP17A1, 142015945.
6) Androsterone <=> Androstan-3alpha,17beta-diol. Androstan-3alpha,17beta-diol + NAD+ <=> Androsterone + NADH + H+ (R13039, EC 1.1.1.51). Catalysed by aldo-keto reductase family 1 member C3: 142007201. Alternatively: Androsterone + NADPH + H+ <=> Androstan-3alpha,17beta-diol + NADP+ (R13219, EC 1.1.1.51, 1.1.1.64). Catalysed by aldo-keto reductase family 1 member C3: 142007201; testosterone 17beta-dehydrogenase (NADP+): HSD17B3 (142013559).
7) Androstan-3alpha,17beta-diol <=> Dihydrotestosterone. Androstan-3alpha,17beta-diol + NAD+ <=> Dihydrotestosterone + NADH + H+ (R04330, EC 1.1.1.239, 1.1.1.-). Catalysed by 17beta-estradiol 17-dehydrogenase / all-trans-retinol dehydrogenase (NAD+) / 3alpha(17beta)-hydroxysteroid dehydrogenase (NAD+): 142003057; 11-cis-retinol dehydrogenase / 3alpha-hydroxysteroid dehydrogenase: RDH5 (142003138).

## Reaction sequence 22 (genes listed for only part of it)
1) 4-Hydroxybenzoate + all-trans-Polyprenyl diphosphate <=> 4-Hydroxy-3-polyprenylbenzoate. all-trans-Polyprenyl diphosphate + 4-Hydroxybenzoate <=> 4-Hydroxy-3-polyprenylbenzoate + Diphosphate (R05000, EC 2.5.1.39). Catalysed by 4-hydroxybenzoate polyprenyltransferase: COQ2 (142012163).
2) 4-Hydroxy-3-polyprenylbenzoate <=> 3,4-Dihydroxy-5-polyprenylbenzoate. 4-Hydroxy-3-polyprenylbenzoate + 2 Reduced [2Fe-2S] ferredoxin + Oxygen + 2 H+ <=> 3,4-Dihydroxy-5-polyprenylbenzoate + 2 Oxidized [2Fe-2S] ferredoxin + H2O (R08770, EC 1.14.15.45). Catalysed by 4-hydroxy-3-polyprenylbenzoate 5-hydroxylase / 2-methoxy-6-polyprenylphenol 4-hydroxylase: COQ6 (142014356).
3) 3,4-Dihydroxy-5-polyprenylbenzoate <=> 3-Methoxy-4-hydroxy-5-polyprenylbenzoate. 3,4-Dihydroxy-5-polyprenylbenzoate + S-Adenosyl-L-methionine <=> 3-Methoxy-4-hydroxy-5-polyprenylbenzoate + S-Adenosyl-L-homocysteine (R08771, EC 2.1.1.114). Catalysed by polyprenyldihydroxybenzoate methyltransferase / 3-demethylubiquinol 3-O-methyltransferase: COQ3 (142011423).
4) 3-Methoxy-4-hydroxy-5-polyprenylbenzoate <=> 2-Polyprenyl-6-methoxyphenol. 3-Methoxy-4-hydroxy-5-polyprenylbenzoate <=> 2-Polyprenyl-6-methoxyphenol + CO2 (R08772, EC 4.1.1.130). Catalysed by 4-hydroxy-3-methoxy-5-polyprenylbenzoate decarboxylase: COQ4 (142023816).
5) 2-Polyprenyl-6-methoxyphenol <=> 2-Methoxy-6-all-trans-polyprenyl-1,4-benzoquinol. 2-Polyprenyl-6-methoxyphenol + 2 Reduced [2Fe-2S] ferredoxin + Oxygen + 2 H+ <=> 2-Methoxy-6-all-trans-polyprenyl-1,4-benzoquinol + 2 Oxidized [2Fe-2S] ferredoxin + H2O (R13426, EC 1.14.15.46). Catalysed by 4-hydroxy-3-polyprenylbenzoate 5-hydroxylase / 2-methoxy-6-polyprenylphenol 4-hydroxylase: COQ6.
6) 2-Methoxy-6-all-trans-polyprenyl-1,4-benzoquinol <=> 5-Methoxy-2-methyl-3-(all-trans-polyprenyl)benzene-1,4-diol. S-Adenosyl-L-methionine + 2-Methoxy-6-all-trans-polyprenyl-1,4-benzoquinol <=> S-Adenosyl-L-homocysteine + 5-Methoxy-2-methyl-3-(all-trans-polyprenyl)benzene-1,4-diol (R09737, EC 2.1.1.201). Catalysed by 2-methoxy-6-polyprenyl-1,4-benzoquinol methylase: COQ5 (142022548).
7) 5-Methoxy-2-methyl-3-(all-trans-polyprenyl)benzene-1,4-diol => 2-Polyprenyl-3-methyl-6-methoxy-1,4-benzoquinone. Reaction R13456.
8) 2-Polyprenyl-3-methyl-6-methoxy-1,4-benzoquinone <=> 2-Polyprenyl-3-methyl-5-hydroxy-6-methoxy-1,4-benzoquinone. 2-Polyprenyl-3-methyl-6-methoxy-1,4-benzoquinone + NADH + Oxygen <=> 2-Polyprenyl-3-methyl-5-hydroxy-6-methoxy-1,4-benzoquinone + NAD+ + H2O (R13408, EC 1.14.13.253). Catalysed by 3-demethoxyubiquinone 3-hydroxylase (NADH): COQ7 (142021564).
9) 2-Polyprenyl-3-methyl-5-hydroxy-6-methoxy-1,4-benzoquinone <=> Ubiquinone. 2-Polyprenyl-3-methyl-5-hydroxy-6-methoxy-1,4-benzoquinone + S-Adenosyl-L-methionine <=> Ubiquinone + S-Adenosyl-L-homocysteine (R08781, EC 2.1.1.64). Catalysed by polyprenyldihydroxybenzoate methyltransferase / 3-demethylubiquinol 3-O-methyltransferase: COQ3.

## Reaction sequence 23
1) D-Glucose 1-phosphate <=> UDP-glucose. UTP + D-Glucose 1-phosphate <=> Diphosphate + UDP-glucose (R00289, EC 2.7.7.9). Catalysed by UTP--glucose-1-phosphate uridylyltransferase: UGP2 (142010864).
2) UDP-glucose <=> UDP-glucuronate. Reaction R00286 (UGDH), as in step 1 of reaction sequence 13.
3) UDP-glucuronate <=> beta-D-Glucuronoside. Reaction R01383 (142012883, 142017049), as in step 2 of reaction sequence 13.
4) beta-D-Glucuronoside <=> D-Glucuronate. Reaction R01478 (GUSB, KL), as in step 3 of reaction sequence 13.
5) D-Glucuronate <=> L-Gulonate. Reaction R01481 (AKR1A1), as in step 4 of reaction sequence 13.
6) L-Gulonate <=> L-Gulono-1,4-lactone. L-Gulono-1,4-lactone + H2O <=> L-Gulonate (R02933, EC 3.1.1.17). Catalysed by gluconolactonase: 142006819, 142012314.
7) L-Gulono-1,4-lactone => Ascorbate. L-Gulono-1,4-lactone + Oxygen <=> L-xylo-Hexulonolactone + Hydrogen peroxide (R03184, EC 1.1.3.8). Catalysed by L-gulonolactone oxidase: 142011661, 142011662. Then: Ascorbate <=> L-xylo-Hexulonolactone (R00647). Non-enzymatic. Alternatively: L-Gulono-1,4-lactone + Oxygen <=> Ascorbate + Hydrogen peroxide (R10053, EC 1.1.3.8). Catalysed by L-gulonolactone oxidase: 142011661, 142011662.

## Reaction sequence 24
1) L-Tryptophan <=> L-Formylkynurenine. Reaction R00678 (TDO2, 142004245), as in step 1 of reaction sequence 20.
2) L-Formylkynurenine <=> L-Kynurenine. Reaction R01959 (AFMID), as in step 2 of reaction sequence 20.
3) L-Kynurenine <=> 3-Hydroxy-L-kynurenine. Reaction R01960 (KMO), as in step 3 of reaction sequence 20.
4) 3-Hydroxy-L-kynurenine <=> 3-Hydroxyanthranilate. Reaction R02668 (KYNU), as in step 4 of reaction sequence 20.
5) 3-Hydroxyanthranilate <=> 2-Amino-3-carboxymuconate semialdehyde. Reaction R02665 (HAAO), as in step 5 of reaction sequence 20.
6) 2-Amino-3-carboxymuconate semialdehyde <=> 2-Aminomuconate semialdehyde. 2-Amino-3-carboxymuconate semialdehyde <=> 2-Aminomuconate semialdehyde + CO2 (R04323, EC 4.1.1.45). Catalysed by aminocarboxymuconate-semialdehyde decarboxylase: ACMSD (142017151).
7) 2-Aminomuconate semialdehyde <=> 2-Aminomuconate. 2-Aminomuconate semialdehyde + NAD+ + H2O <=> 2-Aminomuconate + H+ + NADH (R03889, EC 1.2.1.32). Catalysed by aminomuconate-semialdehyde dehydrogenase: ALDH8A1 (142011304).

## Reaction sequence 25
1) Acetyl-CoA <=> Acetoacetyl-CoA. Reaction R00238 (ACAT1, ACAT2, ACAA2, HADHB, ACAA1), as in step 28 of reaction sequence 2.
2) Acetoacetyl-CoA + Acetyl-CoA <=> (S)-3-Hydroxy-3-methylglutaryl-CoA. (S)-3-Hydroxy-3-methylglutaryl-CoA + CoA <=> Acetyl-CoA + H2O + Acetoacetyl-CoA (R01978, EC 2.3.3.10). Catalysed by hydroxymethylglutaryl-CoA synthase: HMGCS1 (142013778), HMGCS2 (142017633).
3) (S)-3-Hydroxy-3-methylglutaryl-CoA <=> (R)-Mevalonate. (R)-Mevalonate + CoA + 2 NADP+ <=> (S)-3-Hydroxy-3-methylglutaryl-CoA + 2 NADPH + 2 H+ (R02082, EC 1.1.1.34). Catalysed by hydroxymethylglutaryl-CoA reductase (NADPH): HMGCR (142013701).
4) (R)-Mevalonate <=> (R)-5-Phosphomevalonate. ATP + (R)-Mevalonate <=> ADP + (R)-5-Phosphomevalonate (R02245, EC 2.7.1.36). Catalysed by mevalonate kinase: MVK (142022511).
5) (R)-5-Phosphomevalonate <=> (R)-5-Diphosphomevalonate. ATP + (R)-5-Phosphomevalonate <=> ADP + (R)-5-Diphosphomevalonate (R03245, EC 2.7.4.2). Catalysed by phosphomevalonate kinase: PMVK (142003714).
6) (R)-5-Diphosphomevalonate <=> Isopentenyl diphosphate. ATP + (R)-5-Diphosphomevalonate <=> ADP + Orthophosphate + Isopentenyl diphosphate + CO2 (R01121, EC 4.1.1.33). Catalysed by diphosphomevalonate decarboxylase: MVD (142020713).
7) Isopentenyl diphosphate <=> Dimethylallyl diphosphate (R01123, EC 5.3.3.2). Catalysed by isopentenyl-diphosphate Delta-isomerase: 142008103.

## Reaction sequence 26
1) Cholesterol <=> 20alpha-Hydroxycholesterol. Cholesterol + Oxygen + 2 H+ + 2 Reduced adrenal ferredoxin <=> 20alpha-Hydroxycholesterol + H2O + 2 Oxidized adrenal ferredoxin (R01454, EC 1.14.15.6). Catalysed by cholesterol monooxygenase (side-chain-cleaving): CYP11A1 (142019609).
2) 20alpha-Hydroxycholesterol <=> 20alpha,22beta-Dihydroxycholesterol. 20alpha-Hydroxycholesterol + Oxygen + 2 Reduced adrenal ferredoxin + 2 H+ <=> 20alpha,22beta-Dihydroxycholesterol + H2O + 2 Oxidized adrenal ferredoxin (R04854, EC 1.14.15.6). Catalysed by cholesterol monooxygenase (side-chain-cleaving): CYP11A1.
3) From the substrate of step 1: Cholesterol <=> 22(R)-Hydroxycholesterol. Cholesterol + Oxygen + 2 Reduced adrenal ferredoxin + 2 H+ <=> 22(R)-Hydroxycholesterol + H2O + 2 Oxidized adrenal ferredoxin (R02723, EC 1.14.15.6). Catalysed by cholesterol monooxygenase (side-chain-cleaving): CYP11A1.
4) 22(R)-Hydroxycholesterol <=> 20alpha,22beta-Dihydroxycholesterol. 22(R)-Hydroxycholesterol + Oxygen + 2 Reduced adrenal ferredoxin + 2 H+ <=> 20alpha,22beta-Dihydroxycholesterol + H2O + 2 Oxidized adrenal ferredoxin (R04855, EC 1.14.15.6). Catalysed by cholesterol monooxygenase (side-chain-cleaving): CYP11A1.
5) 20alpha,22beta-Dihydroxycholesterol <=> Pregnenolone. 20alpha,22beta-Dihydroxycholesterol + Oxygen + 2 Reduced adrenal ferredoxin + 2 H+ <=> 4-Methylpentanal + Pregnenolone + 2 H2O + 2 Oxidized adrenal ferredoxin (R03933, EC 1.14.15.6). Catalysed by cholesterol monooxygenase (side-chain-cleaving): CYP11A1.
6) Pregnenolone <=> Progesterone. Pregnenolone + NAD+ <=> Progesterone + NADH + H+ (R02216, EC 1.1.1.145, 5.3.3.1). Catalysed by 3beta-hydroxy-Delta5-steroid dehydrogenase / steroid Delta-isomerase: 142016795.

## Reaction sequence 27
1) Pregnenolone <=> 17alpha-Hydroxypregnenolone. Reaction R03783 (CYP17A1, 142015945), as in step 1 of reaction sequence 21.
2) 17alpha-Hydroxypregnenolone <=> Dehydroepiandrosterone. 17alpha-Hydroxypregnenolone + [Reduced NADPH---hemoprotein reductase] + Oxygen <=> Dehydroepiandrosterone + Acetate + [Oxidized NADPH---hemoprotein reductase] + H2O (R08517, EC 1.14.14.32). Catalysed by steroid 17alpha-monooxygenase / 17alpha-hydroxyprogesterone deacetylase: CYP17A1, 142015945.
3) Dehydroepiandrosterone <=> Androstenedione. Dehydroepiandrosterone + NAD+ <=> Androstenedione + NADH + H+ (R01837, EC 1.1.1.145, 5.3.3.1). Catalysed by 3beta-hydroxy-Delta5-steroid dehydrogenase / steroid Delta-isomerase: 142016795.
4) Androstenedione <=> 19-Hydroxyandrost-4-ene-3,17-dione. Androstenedione + [Reduced NADPH---hemoprotein reductase] + Oxygen <=> 19-Hydroxyandrost-4-ene-3,17-dione + [Oxidized NADPH---hemoprotein reductase] + H2O (R01840, EC 1.14.14.14). Catalysed by aromatase: CYP19A1 (142019863).
5) 19-Hydroxyandrost-4-ene-3,17-dione <=> 19-Oxoandrost-4-ene-3,17-dione. 19-Hydroxyandrost-4-ene-3,17-dione + [Reduced NADPH---hemoprotein reductase] + Oxygen <=> 19-Oxoandrost-4-ene-3,17-dione + [Oxidized NADPH---hemoprotein reductase] + 2 H2O (R04759, EC 1.14.14.14). Catalysed by aromatase: CYP19A1.
6) 19-Oxoandrost-4-ene-3,17-dione <=> Estrone. 19-Oxoandrost-4-ene-3,17-dione + Oxygen + [Reduced NADPH---hemoprotein reductase] <=> Estrone + Formate + [Oxidized NADPH---hemoprotein reductase] + H2O (R02351, EC 1.14.14.14). Catalysed by aromatase: CYP19A1.

## Reaction sequence 28
1) Uracil <=> 5,6-Dihydrouracil. 5,6-Dihydrouracil + NADP+ <=> Uracil + NADPH + H+ (R00978, EC 1.3.1.2). Catalysed by dihydropyrimidine dehydrogenase (NADP+): DPYD (142017773).
2) 5,6-Dihydrouracil <=> 3-Ureidopropionate. 5,6-Dihydrouracil + H2O <=> 3-Ureidopropionate (R02269, EC 3.5.2.2). Catalysed by dihydropyrimidinase: DPYS (142008471).
3) 3-Ureidopropionate <=> beta-Alanine. 3-Ureidopropionate + H2O <=> beta-Alanine + CO2 + Ammonia (R00905, EC 3.5.1.6). Catalysed by beta-ureidopropionase: UPB1 (142022562).
4) New starting compound: Thymine <=> (R)-5,6-Dihydrothymine. (R)-5,6-Dihydrothymine + NADP+ <=> Thymine + NADPH + H+ (R01415, EC 1.3.1.2). Catalysed by dihydropyrimidine dehydrogenase (NADP+): DPYD.
5) (R)-5,6-Dihydrothymine <=> (R)-3-Ureidoisobutyrate. (R)-5,6-Dihydrothymine + H2O <=> (R)-3-Ureidoisobutyrate (R03055, EC 3.5.2.2). Catalysed by dihydropyrimidinase: DPYS.
6) (R)-3-Ureidoisobutyrate <=> (R)-3-Amino-2-methylpropanoate. (R)-3-Ureidoisobutyrate + H2O <=> (R)-3-Amino-2-methylpropanoate + CO2 + Ammonia (R04666, EC 3.5.1.6). Catalysed by beta-ureidopropionase: UPB1.

## Reaction sequence 29
1) L-Tyrosine <=> 3-(4-Hydroxyphenyl)pyruvate. L-Tyrosine + 2-Oxoglutarate <=> 3-(4-Hydroxyphenyl)pyruvate + L-Glutamate (R00734, EC 2.6.1.1, 2.6.1.5). Catalysed by tyrosine aminotransferase: TAT; aspartate aminotransferase, cytoplasmic: GOT1L1 (142004210), GOT1 (142015651); aspartate aminotransferase, mitochondrial: GOT2 (142020914). Alternatively: L-Tyrosine + H2O + Oxygen <=> 3-(4-Hydroxyphenyl)pyruvate + Ammonia + Hydrogen peroxide (R00729, EC 1.4.3.2). Catalysed by L-amino-acid oxidase: 142024667, 142024826, 142024872, 142024876.
2) 3-(4-Hydroxyphenyl)pyruvate <=> Homogentisate. 3-(4-Hydroxyphenyl)pyruvate + Oxygen <=> Homogentisate + CO2 (R02521, EC 1.13.11.27). Catalysed by 4-hydroxyphenylpyruvate dioxygenase: HPD (142022769).
3) Homogentisate <=> 4-Maleylacetoacetate. Homogentisate + Oxygen <=> 4-Maleylacetoacetate (R02519, EC 1.13.11.5). Catalysed by homogentisate 1,2-dioxygenase: HGD (142016626).
4) 4-Maleylacetoacetate <=> 4-Fumarylacetoacetate (R03181, EC 5.2.1.2). Catalysed by maleylacetoacetate isomerase: GSTZ1 (142014320).
5) 4-Fumarylacetoacetate <=> Acetoacetate + Fumarate. Acetoacetate + Fumarate <=> 4-Fumarylacetoacetate + H2O (R01364, EC 3.7.1.2). Catalysed by fumarylacetoacetase: FAH (142019651).

## Reaction sequence 30
1) GTP <=> Formamidopyrimidine nucleoside triphosphate. GTP + H2O <=> Formamidopyrimidine nucleoside triphosphate (R00428, EC 3.5.4.16). Catalysed by GTP cyclohydrolase IA: 142010963, GCH1 (142015225).
2) Formamidopyrimidine nucleoside triphosphate <=> 2,5-Diaminopyrimidine nucleoside triphosphate. Formamidopyrimidine nucleoside triphosphate + H2O <=> 2,5-Diaminopyrimidine nucleoside triphosphate + Formate (R05046, EC 3.5.4.16). Catalysed by GTP cyclohydrolase IA: 142010963, GCH1.
3) 2,5-Diaminopyrimidine nucleoside triphosphate <=> 2,5-Diamino-6-(5'-triphosphoryl-3',4'-trihydroxy-2'-oxopentyl)-amino-4-oxopyrimidine (R05048, EC 3.5.4.16). Catalysed by GTP cyclohydrolase IA: 142010963, GCH1.
4) 2,5-Diamino-6-(5'-triphosphoryl-3',4'-trihydroxy-2'-oxopentyl)-amino-4-oxopyrimidine <=> 7,8-Dihydroneopterin 3'-triphosphate. 7,8-Dihydroneopterin 3'-triphosphate + H2O <=> 2,5-Diamino-6-(5'-triphosphoryl-3',4'-trihydroxy-2'-oxopentyl)-amino-4-oxopyrimidine (R04639, EC 3.5.4.16). Catalysed by GTP cyclohydrolase IA: 142010963, GCH1.
5) 7,8-Dihydroneopterin 3'-triphosphate <=> 6-Pyruvoyltetrahydropterin. 7,8-Dihydroneopterin 3'-triphosphate <=> 6-Pyruvoyltetrahydropterin + Triphosphate (R04286, EC 4.2.3.12). Catalysed by 6-pyruvoyltetrahydropterin/6-carboxytetrahydropterin synthase: 142001461, PTS (142001462), 142001632.
6) 6-Pyruvoyltetrahydropterin <=> Tetrahydrobiopterin. Tetrahydrobiopterin + 2 NADP+ <=> 6-Pyruvoyltetrahydropterin + 2 NADPH + 2 H+ (R08208, EC 1.1.1.153). Catalysed by sepiapterin reductase: SPR (142011917), 142024436.

## Reaction sequence 31
1) UDP <=> dUDP. Reaction R02018 (RRM1, RRM2B, RRM2), as in step 7 of reaction sequence 16.
2) dUDP <=> dUTP. Reaction R02331 (NME6, NME7, NME4, NME3, 142023544, 142023545, AK9), as in step 8 of reaction sequence 16.
3) dUTP <=> dUMP. dUTP + H2O <=> dUMP + Diphosphate (R02100, EC 3.6.1.23). Catalysed by dUTP diphosphatase: DUT (142019724).
4) dUMP <=> dTMP. dUMP + 5,10-Methylenetetrahydrofolate <=> Dihydrofolate + dTMP (R02101, EC 2.1.1.45). Catalysed by thymidylate synthase: TYMS (142009384).
5) dTMP <=> dTDP. ATP + dTMP <=> ADP + dTDP (R02094, EC 2.7.4.9). Catalysed by dTMP kinase: DTYMK (142018725).
6) dTDP <=> dTTP. ATP + dTDP <=> ADP + dTTP (R02093, EC 2.7.4.6). Catalysed by nucleoside-diphosphate kinase: NME6, NME7, NME4, NME3, 142023544, 142023545; adenylate/nucleoside-diphosphate kinase: AK9.

## Reaction sequence 32
1) Pregnenolone <=> 17alpha-Hydroxypregnenolone. Reaction R03783 (CYP17A1, 142015945), as in step 1 of reaction sequence 21.
2) 17alpha-Hydroxypregnenolone <=> Dehydroepiandrosterone. Reaction R08517 (CYP17A1, 142015945), as in step 2 of reaction sequence 27.
3) Dehydroepiandrosterone <=> Androstenedione. Reaction R01837 (142016795), as in step 3 of reaction sequence 27.
4) Androstenedione <=> Testosterone. Testosterone + NAD+ <=> Androstenedione + NADH + H+ (R01836, EC 1.1.1.239, 1.1.1.51). Catalysed by aldo-keto reductase family 1 member C3: 142007201; 17beta-estradiol 17-dehydrogenase / all-trans-retinol dehydrogenase (NAD+) / 3alpha(17beta)-hydroxysteroid dehydrogenase (NAD+): 142003057; 17beta-estradiol 17-dehydrogenase / 3alpha(17beta)-hydroxysteroid dehydrogenase (NAD+) / 3-oxoacyl-[acyl-carrier protein] reductase alpha subunit: HSD17B8 (142024183). Alternatively: Testosterone + NADP+ <=> Androstenedione + NADPH + H+ (R01838, EC 1.1.1.51, 1.1.1.64). Catalysed by aldo-keto reductase family 1 member C3: 142007201; testosterone 17beta-dehydrogenase (NADP+): HSD17B3.
5) Testosterone <=> Dihydrotestosterone. Dihydrotestosterone + NADP+ <=> Testosterone + NADPH + H+ (R02497, EC 1.3.1.22). Catalysed by 3-oxo-5-alpha-steroid 4-dehydrogenase 1: SRD5A1; 3-oxo-5-alpha-steroid 4-dehydrogenase 2: SRD5A2 (142010317); 3-oxo-5-alpha-steroid 4-dehydrogenase 3 / polyprenol reductase: SRD5A3 (142012031).

## Reaction sequence 33
1) Ammonia <=> Carbamoyl phosphate. 2 ATP + Ammonia + CO2 + H2O <=> 2 ADP + Orthophosphate + Carbamoyl phosphate (R00149, EC 6.3.4.16). Catalysed by carbamoyl-phosphate synthase (ammonia): CPS1 (142016693).
2) Carbamoyl phosphate + L-Ornithine <=> L-Citrulline. Carbamoyl phosphate + L-Ornithine <=> Orthophosphate + L-Citrulline (R01398, EC 2.1.3.3). Catalysed by ornithine carbamoyltransferase: OTC (142013429).
3) L-Citrulline + L-Aspartate <=> N-(L-Arginino)succinate. ATP + L-Citrulline + L-Aspartate <=> AMP + Diphosphate + N-(L-Arginino)succinate (R01954, EC 6.3.4.5). Catalysed by argininosuccinate synthase: ASS1 (142023879).
4) N-(L-Arginino)succinate <=> L-Arginine + Fumarate. N-(L-Arginino)succinate <=> Fumarate + L-Arginine (R01086, EC 4.3.2.1). Catalysed by argininosuccinate lyase: ASL (142023020).
5) L-Arginine <=> L-Ornithine + Urea. L-Arginine + H2O <=> L-Ornithine + Urea (R00551, EC 3.5.3.1). Catalysed by arginase: ARG1 (142011321), ARG2 (142014539).

## Reaction sequence 34
1) IMP <=> Xanthosine 5'-phosphate. IMP + NAD+ + H2O <=> Xanthosine 5'-phosphate + NADH + H+ (R01130, EC 1.1.1.205). Catalysed by IMP dehydrogenase: IMPDH1 (142001453), IMPDH2 (142019137).
2) Xanthosine 5'-phosphate <=> GMP. ATP + Xanthosine 5'-phosphate + Ammonia <=> AMP + Diphosphate + GMP (R01230, EC 6.3.5.2). Catalysed by GMP synthase (glutamine-hydrolysing): GMPS (142018289). Alternatively: ATP + Xanthosine 5'-phosphate + L-Glutamine + H2O <=> AMP + Diphosphate + GMP + L-Glutamate (R01231, EC 6.3.5.2). Catalysed by GMP synthase (glutamine-hydrolysing): GMPS.
3) GMP <=> GDP. ATP + GMP <=> ADP + GDP (R00332, EC 2.7.4.8). Catalysed by guanylate kinase: GUK1 (142008194).
4) GDP <=> GTP. ATP + GDP <=> ADP + GTP (R00330, EC 2.7.4.6). Catalysed by nucleoside-diphosphate kinase: NME6, NME7, NME4, NME3, 142023544, 142023545; adenylate/nucleoside-diphosphate kinase: AK9.

## Reaction sequence 35
1) UMP <=> UDP. ATP + UMP <=> ADP + UDP (R00158, EC 2.7.4.14). Catalysed by UMP-CMP kinase: CMPK1 (142017822); UMP-CMP kinase 2, mitochondrial: CMPK2 (142010566).
2) UDP <=> UTP. ATP + UDP <=> ADP + UTP (R00156, EC 2.7.4.6). Catalysed by nucleoside-diphosphate kinase: NME6, NME7, NME4, NME3, 142023544, 142023545; adenylate/nucleoside-diphosphate kinase: AK9.
3) UTP <=> CTP. ATP + UTP + Ammonia <=> ADP + Orthophosphate + CTP (R00571, EC 6.3.4.2). Catalysed by CTP synthase: CTPS1 (142001238), CTPS2 (142012774). Alternatively: ATP + UTP + L-Glutamine + H2O <=> ADP + Orthophosphate + CTP + L-Glutamate (R00573, EC 6.3.4.2). Catalysed by CTP synthase: CTPS1, CTPS2.
4) CTP <=> CDP. ATP + CDP <=> ADP + CTP (R00570, EC 2.7.4.6). Catalysed by nucleoside-diphosphate kinase: NME6, NME7, NME4, NME3, 142023544, 142023545; adenylate/nucleoside-diphosphate kinase: AK9.

## Reaction sequence 36
1) Tetrahydrofolate <=> 5,10-Methylenetetrahydrofolate. 5,10-Methylenetetrahydrofolate + Glycine + H2O <=> Tetrahydrofolate + L-Serine (R00945, EC 2.1.2.1). Catalysed by glycine hydroxymethyltransferase: SHMT2 (142003270), SHMT1 (142021469).
2) 5,10-Methylenetetrahydrofolate <=> 5,10-Methenyltetrahydrofolate. 5,10-Methylenetetrahydrofolate + NADP+ <=> 5,10-Methenyltetrahydrofolate + NADPH (R01220, EC 1.5.1.5). Catalysed by methylenetetrahydrofolate dehydrogenase (NADP+) / methenyltetrahydrofolate cyclohydrolase / formyltetrahydrofolate synthetase: MTHFD1 (142014192). Alternatively: 5,10-Methylenetetrahydrofolate + NAD+ <=> 5,10-Methenyltetrahydrofolate + NADH (R01218, EC 1.5.1.15). Catalysed by methylenetetrahydrofolate dehydrogenase(NAD+) / 5,10-methenyltetrahydrofolate cyclohydrolase: MTHFD2 (142004109), MTHFD2L (142012194).
3) 5,10-Methenyltetrahydrofolate <=> 10-Formyltetrahydrofolate. 5,10-Methenyltetrahydrofolate + H2O <=> 10-Formyltetrahydrofolate + H+ (R01655, EC 3.5.4.9). Catalysed by methylenetetrahydrofolate dehydrogenase (NADP+) / methenyltetrahydrofolate cyclohydrolase / formyltetrahydrofolate synthetase: MTHFD1; methylenetetrahydrofolate dehydrogenase(NAD+) / 5,10-methenyltetrahydrofolate cyclohydrolase: MTHFD2, MTHFD2L.
4) 10-Formyltetrahydrofolate <=> Tetrahydrofolate. Tetrahydrofolate + Formate + ATP <=> ADP + Orthophosphate + 10-Formyltetrahydrofolate (R00943, EC 6.3.4.3). Catalysed by methylenetetrahydrofolate dehydrogenase (NADP+) / methenyltetrahydrofolate cyclohydrolase / formyltetrahydrofolate synthetase: MTHFD1; monofunctional C1-tetrahydrofolate synthase, mitochondrial: MTHFD1L (142011251).

## Reaction sequence 37
1) L-Tyrosine <=> 3,4-Dihydroxy-L-phenylalanine. L-Tyrosine + Oxygen <=> 3,4-Dihydroxy-L-phenylalanine + H2O (R00731, EC 1.14.18.1). Catalysed by tyrosinase: TYR (142004038). Alternatively: Tetrahydrobiopterin + L-Tyrosine + Oxygen <=> 3,4-Dihydroxy-L-phenylalanine + Dihydrobiopterin + H2O (R01815, EC 1.14.16.2). Catalysed by tyrosine 3-monooxygenase: TH (142013984), 142020058.
2) 3,4-Dihydroxy-L-phenylalanine <=> Dopamine. 3,4-Dihydroxy-L-phenylalanine <=> Dopamine + CO2 (R02080, EC 4.1.1.28). Catalysed by aromatic-L-amino-acid/L-tryptophan decarboxylase: DDC (142008298).
3) Dopamine <=> L-Noradrenaline. Dopamine + 2 Ascorbate + Oxygen <=> L-Noradrenaline + 2 Monodehydroascorbate + H2O (R02535, EC 1.14.17.1). Catalysed by dopamine beta-monooxygenase: DBH (142023915).
4) L-Noradrenaline <=> L-Adrenaline. S-Adenosyl-L-methionine + L-Noradrenaline <=> S-Adenosyl-L-homocysteine + L-Adrenaline (R02533, EC 2.1.1.28). Catalysed by phenylethanolamine N-methyltransferase: PNMT (142002517).

## Reaction sequence 38
1) Palmitoyl-CoA <=> 3-Dehydrosphinganine. Palmitoyl-CoA + L-Serine <=> 3-Dehydrosphinganine + CoA + CO2 (R01281, EC 2.3.1.50). Catalysed by serine palmitoyltransferase: SPTLC3 (142010196), SPTLC1 (142013091), SPTLC2 (142014315).
2) 3-Dehydrosphinganine <=> Sphinganine. Sphinganine + NADP+ <=> 3-Dehydrosphinganine + NADPH + H+ (R02978, EC 1.1.1.102). Catalysed by 3-dehydrosphinganine reductase: KDSR (142009555).
3) Sphinganine <=> Dihydroceramide. Acyl-CoA + Sphinganine <=> CoA + Dihydroceramide (R06517, EC 2.3.1.291, 2.3.1.297, 2.3.1.298, 2.3.1.299). Catalysed by sphingoid base N-stearoyltransferase: CERS1 (142002293); sphingoid base N-palmitoyltransferase: CERS5 (142003335), CERS6 (142016761); very-long-chain ceramide synthase: CERS2 (142003967); very-long-chain ceramide synthase / ultra-long-chain ceramide synthase: CERS3 (142019675).
4) Dihydroceramide <=> N-Acylsphingosine. Dihydroceramide + 2 Ferrocytochrome b5 + Oxygen + 2 H+ <=> N-Acylsphingosine + 2 Ferricytochrome b5 + 2 H2O (R06519, EC 1.14.19.17). Catalysed by sphingolipid 4-desaturase/C4-monooxygenase: DEGS1 (142011064), DEGS2 (142014255), 142024540.
5) N-Acylsphingosine <=> Sphingosine. N-Acylsphingosine + H2O <=> Fatty acid + Sphingosine (R01494, EC 3.5.1.23). Catalysed by alkaline ceramidase: ACER1 (142002450), ACER2 (142013500); acid ceramidase: ASAH1 (142012520); neutral ceramidase: 142015729.

## Reaction sequence 39
1) (Glc)3 (GlcNAc)2 (Man)9 (Asn)1 <=> (Glc)2 (GlcNAc)2 (Man)9 (Asn)1. H2O + G00009 <=> beta-D-Glucose + G00171 (R05979, EC 3.2.1.106). Catalysed by mannosyl-oligosaccharide glucosidase: MOGS (142012272).

Name of this pathway: Metabolic pathways - Carettochelys insculpta (pitted-shelled turtle)
KEGG pathway ciz01100
